PWY-8072 in an organism or community that the file does not name
Subsystem of DP (cumbof/muODE), a genome-scale metabolic model of an organism or community that the file does not name. It holds 6 reactions and 2 genes.

reaction | equation | compartment | EC | gene rule | PMID
rxn00283_c0: alanine racemase | L-Alanine <-> D-Alanine | cytosol | 5.1.1.10, 5.1.1.1 | DS996359_1_600 or DS996360_1_182 | -
rxn00417_c0: glutamine racemase | L-Glutamine <-> D-Glutamine | cytosol | 5.1.1.10, 5.1.1.1 | DS996359_1_600 or DS996360_1_182 | -
rxn00425_c0: serine racemase | L-Serine <-> D-Serine | cytosol | 5.1.1.10, 5.1.1.1 | DS996359_1_600 or DS996360_1_182 | -
rxn00472_c0: ornithine racemase | Ornithine <-> D-Ornithine | cytosol | 5.1.1.10, 5.1.1.1 | DS996359_1_600 or DS996360_1_182 | -
rxn00652_c0: 2-Amino-3-mercaptopropionic acid racemase | L-Cysteine <-> D-Cysteine | cytosol | 5.1.1.10, 5.1.1.1 | DS996359_1_600 or DS996360_1_182 | -
rxn05955_c0: amino-acid racemase | L-Amino acid <-> D-Amino acid | cytosol | 5.1.1.10, 5.1.1.1 | DS996359_1_600 or DS996360_1_182 | -